SRR9274770.asm1 (Gibbons-Lab/2021_microbiome_course_data): Selenoamino acid metabolism
Organism: an organism or community that the file does not name
4 reactions and 5 genes.
The model file names no subsystems; reactions are grouped by the subsystem or pathway that their identifiers have in BiGG, VMH, KEGG or MetaCyc, so a group may be only a fragment of its pathway.

1. Selenate adenylyltransferase (SELADT), EC 2.7.7.4
   ATP + H+ + Selenate → Adenylylselenate + Diphosphate  (cytosol)
   Genes: k79_277_6 or (k79_277_4 and k79_277_5)

2. Adenylyl-selenate kinase (ADSELK), EC 2.7.1.25
   Adenylylselenate + ATP → 3'-Phosphoadenylylselenate + ADP + H+  (cytosol)
   Genes: k79_277_6 or (k79_277_4 and k79_277_5)

3. O3-Acetyl-L-serine acetate-lyase (adding hydrogen sulfide), cytosol (ACSERL), EC 2.5.1.47
   O-Acetyl-L-serine + Selenide → Acetate + Selenocysteine  (cytosol)
   Genes: k79_38_17

4. Selenocysteine lyase (nadph) (SELCYSLY3)
   Nicotinamide adenine dinucleotide phosphate - reduced + Selenocysteine → L-Alanine + Nicotinamide adenine dinucleotide phosphate + Selenide  (cytosol)
   Genes: k79_39_14

Genes: k79_38_17, k79_277_6, k79_277_4, k79_277_5, k79_39_14